Purine conversions in an organism or community that the file does not name
Subsystem of AAA028G02Balanced (celawson87/reverseEcology), a genome-scale metabolic model of an organism or community that the file does not name. It holds 8 reactions and 6 genes.

reaction | equation | compartment | EC | gene rule | PMID
GMP:pyrophosphate phosphoribosyltransferase | PPi + GMP -> Guanine + PRPP | cytoplasm | 2.4.2.7, 2.4.2.8, 2.4.2.22 | AAA028G02_AnnotatedGenome.CDS.1501 or AAA028G02_AnnotatedGenome.CDS.2058 | -
ATP:AMP phosphotransferase | ATP + dAMP <-> ADP + dADP | cytoplasm | 2.7.4.11, 2.7.4.3 | AAA028G02_AnnotatedGenome.CDS.2438 | -
ATP:adenosine 5'-phosphotransferase | ATP + Adenosine <-> ADP + AMP | cytoplasm | 2.7.1.20, 2.7.1.74 | AAA028G02_AnnotatedGenome.CDS.2077 | -
IMP:pyrophosphate phosphoribosyltransferase | PPi + IMP -> PRPP + HYXN | cytoplasm | 2.4.2.8 | AAA028G02_AnnotatedGenome.CDS.1501 | -
IMP:NAD+ oxidoreductase | NAD + H2O + IMP <-> H+ + NADH + XMP | cytoplasm | 1.1.1.205 | AAA028G02_AnnotatedGenome.CDS.2406 or AAA028G02_AnnotatedGenome.CDS.1833 | -
XMP:pyrophosphate phosphoribosyltransferase | PPi + XMP -> XAN + PRPP | cytoplasm | 2.4.2.22, 2.4.2.8 | AAA028G02_AnnotatedGenome.CDS.1501 or AAA028G02_AnnotatedGenome.CDS.2058 | -
adenylate kinase (Inorganic triphosphate) | H+ + AMP + Triphosphate <-> PPi + ADP | cytoplasm | 2.7.4.3 | AAA028G02_AnnotatedGenome.CDS.2438 | -
ATP:AMP phosphotransferase | ATP + AMP <-> 2 ADP | cytoplasm | 2.7.4.3 | AAA028G02_AnnotatedGenome.CDS.2438 | -

Genes: AAA028G02_AnnotatedGenome.CDS.1501, AAA028G02_AnnotatedGenome.CDS.2058, AAA028G02_AnnotatedGenome.CDS.2438, AAA028G02_AnnotatedGenome.CDS.2077, AAA028G02_AnnotatedGenome.CDS.2406, AAA028G02_AnnotatedGenome.CDS.1833